Cardiolipin Biosynthesis CL(a-13:0/i-13:0/i-14:0/i-18:0) (SMP0045732, PW046638)

Organism: Homo sapiens
Category: Disease

Description:
Cardiolipin (CL) is an important component of the inner mitochondrial membrane where it constitutes about 20% of the total lipid composition. It is essential for the optimal function of numerous enzymes that are involved in mitochondrial energy metabolism. (Wikipedia) Cardiolipin biosynthesis occurs mainly in the mitochondria, but there also exists an alternative synthesis route for CDP-diacylglycerol that takes place in the endoplasmic reticulum. This second route may supplement this pathway. All membrane-localized enzymes are coloured dark green in the image. First, dihydroxyacetone phosphate (or glycerone phosphate) from glycolysis is used by the cytosolic enzyme glycerol-3-phosphate dehydrogenase [NAD(+)] to synthesize sn-glycerol 3-phosphate. Second, the mitochondrial outer membrane enzyme glycerol-3-phosphate acyltransferase esterifies an acyl-group to the sn-1 position of sn-glycerol 3-phosphate to form 1-acyl-sn-glycerol 3-phosphate (lysophosphatidic acid or LPA). Third, the enzyme 1-acyl-sn-glycerol-3-phosphate acyltransferase converts LPA into phosphatidic acid (PA or 1,2-diacyl-sn-glycerol 3-phosphate) by esterifying an acyl-group to the sn-2 position of the glycerol backbone. PA is then transferred to the inner mitochondrial membrane to continue cardiolipin synthesis. Fourth, magnesium-dependent phosphatidate cytidylyltransferase catalyzes the conversion of PA into CDP-diacylglycerol. Fifth, CDP-diacylglycerol--glycerol-3-phosphate 3-phosphatidyltransferase synthesizes phosphatidylglycerophosphate (PGP). Sixth, phosphatidylglycerophosphatase and protein-tyrosine phosphatase dephosphorylates PGP to form phosphatidylglycerol (PG). Last, cardiolipin synthase catalyzes the synthesis of cardiolipin by transferring a phosphatidyl group from a second CDP-diacylglycerol to PG. It requires a divalent metal cation cofactor. Newly synthesized cardiolipins undergo remodeling, a process carried out by the enzyme tafazzin. A mutated tafazzin gene disrupts this post-synthetic remodeling and causes Barth syndrome (BTHS), an X-linked human disease (PMID: 16973164). BTHS patients seem to lack acyl specificity and consequently, many potential cardiolipin species can exist (PMID: 16226238).

Reactions:
1. NADH + Dihydroxyacetone phosphate + Hydrogen Ion => NAD + Glycerol 3-phosphate; catalysed by Glycerol-3-phosphate dehydrogenase [NAD(+)], cytoplasmic (GPD1)
2. Anteisotridecanoyl-CoA + Glycerol 3-phosphate => Coenzyme A + LPA(a-13:0/0:0); catalysed by Glycerol-3-phosphate acyltransferase 1, mitochondrial (GPAM)
3. LPA(a-13:0/0:0) + Isotridecanoyl-CoA => Coenzyme A + PA(a-13:0/i-13:0); catalysed by 1-acyl-sn-glycerol-3-phosphate acyltransferase epsilon (AGPAT5)
4. Cytidine triphosphate + PA(a-13:0/i-13:0) => CDP-DG(a-13:0/i-13:0) + Pyrophosphate; catalysed by Phosphatidate cytidylyltransferase 2 (CDS2); EC 2.7.7.41
5. CDP-DG(a-13:0/i-13:0) + Glycerol 3-phosphate => Cytidine monophosphate + PGP(a-13:0/i-13:0); catalysed by CDP-diacylglycerol--glycerol-3-phosphate 3-phosphatidyltransferase, mitochondrial (PGS1); EC 2.7.8.5
6. PGP(a-13:0/i-13:0) + Water => PG(a-13:0/i-13:0) + Phosphate; catalysed by Phosphatidylglycerophosphatase and protein-tyrosine phosphatase 1 (PTPMT1)
7. CDP-DG(i-14:0/i-18:0) + PG(a-13:0/i-13:0) => Cytidine monophosphate + CL(a-13:0/i-13:0/i-14:0/i-18:0); catalysed by Cardiolipin synthase (CRLS1)

Linked pathways:
Glycolysis via Dihydroxyacetone phosphate

Proteins:
Phosphatidate cytidylyltransferase 2 (CDS2, O95674); Cardiolipin synthase (CRLS1, Q9UJA2); CDP-diacylglycerol--glycerol-3-phosphate 3-phosphatidyltransferase, mitochondrial (PGS1, Q32NB8); Glycerol-3-phosphate acyltransferase 1, mitochondrial (GPAM, Q9HCL2); Glycerol-3-phosphate dehydrogenase [NAD(+)], cytoplasmic (GPD1, P21695); Phosphatidylglycerophosphatase and protein-tyrosine phosphatase 1 (PTPMT1, Q8WUK0); 1-acyl-sn-glycerol-3-phosphate acyltransferase epsilon (AGPAT5, Q9NUQ2)

Metabolites:
Anteisotridecanoyl-CoA; CDP-DG(a-13:0/i-13:0); CDP-DG(i-14:0/i-18:0); CL(a-13:0/i-13:0/i-14:0/i-18:0); Coenzyme A; Cytidine monophosphate; Cytidine triphosphate; Dihydroxyacetone phosphate; Glycerol 3-phosphate; Hydrogen Ion; Isotridecanoyl-CoA; LPA(a-13:0/0:0); NAD; NADH; PA(a-13:0/i-13:0); PG(a-13:0/i-13:0); PGP(a-13:0/i-13:0); Phosphate; Pyrophosphate; Water

References:
PMID 16678169, PMID 21173190, PMID 22409430, PMID 18238778, PMID 16460752, PMID 24549054, PMID 7772607, PMID 14702039, PMID 17974005